iMM904 (cselig/COBRApy_tools): Sphingolipid Metabolism
Organism: Saccharomyces cerevisiae S288C
63 reactions and 21 genes.

1. sphingoid base phosphate phosphatase sphinganine 1 phosphatase endoplasmic reticulum (SBPP1er), EC 3.1.3, 3.1.3.-, 3.1.3.4
   H2O + Sphinganine 1 phosphate -> Phosphate + Sphinganine  (endoplasmic_Reticulum)
   Genes: LCB3 [YJL134W] or YSR3 [YKR053C]

2. Ceramide 1 synthase 24C endoplasmic reticular (CERS124er)
   Sphinganine + tetracosanoyl CoA n C240CoA -> Ceramide 1 Sphinganinen C240 + CoA + H  (endoplasmic_Reticulum)
   Genes: LAG1 [YHL003C] or LAC1 [YKL008C] or YDC1 [YPL087W]

3. alkaline ceramidase ceramide 1 endoplasmic reticulum (CERASE124er)
   Ceramide 1 Sphinganinen C240 + CoA + H -> Sphinganine + tetracosanoyl CoA n C240CoA  (endoplasmic_Reticulum)
   Genes: YDC1 [YPL087W]

4. Ceramide 1 synthase 26C endoplasmic reticular (CERS126er)
   Hexacosanoyl CoA n C260CoA + Sphinganine -> Ceramide 1 Sphinganinen C260 + CoA + H  (endoplasmic_Reticulum)
   Genes: LAG1 [YHL003C] or LAC1 [YKL008C] or YDC1 [YPL087W]

5. alkaline ceramidase ceramide 1 endoplasmic reticulum (CERASE126er)
   Ceramide 1 Sphinganinen C260 + CoA + H -> Hexacosanoyl CoA n C260CoA + Sphinganine  (endoplasmic_Reticulum)
   Genes: YDC1 [YPL087W]

6. Ceramide 2 synthase 26C endoplasmic reticular (CERS226er)
   Hexacosanoyl CoA n C260CoA + Phytosphingosine -> Ceramide 2 Phytosphingosinen C260 + CoA + H  (endoplasmic_Reticulum)
   Genes: LAG1 [YHL003C] or LAC1 [YKL008C] or YPC1 [YBR183W]

7. alkaline ceramidase ceramide 2 endoplasmic reticulum (CERASE226er)
   Ceramide 2 Phytosphingosinen C260 + CoA + H -> Hexacosanoyl CoA n C260CoA + Phytosphingosine  (endoplasmic_Reticulum)
   Genes: YDC1 [YPL087W] or YPC1 [YBR183W]

8. Ceramide 2 synthase 24C endoplasmic reticular (CERS224er)
   Phytosphingosine + tetracosanoyl CoA n C240CoA -> Ceramide 2 Phytosphingosinen C240 + CoA + H  (endoplasmic_Reticulum)
   Genes: LAG1 [YHL003C] or LAC1 [YKL008C] or YPC1 [YBR183W]

9. alkaline ceramidase ceramide 2 endoplasmic reticulum (CERASE224er)
   Ceramide 2 Phytosphingosinen C240 + CoA + H -> Phytosphingosine + tetracosanoyl CoA n C240CoA  (endoplasmic_Reticulum)
   Genes: YDC1 [YPL087W] or YPC1 [YBR183W]

10. sphingoid base phosphate phosphatase phytosphingosine 1 phosphate endoplasmic reticulum (SBPP2er), EC 3.1.3
   H2O + Phytosphingosine 1 phosphate -> Phosphate + Phytosphingosine  (endoplasmic_Reticulum)
   Genes: LCB3 [YJL134W] or YSR3 [YKR053C]

11. serine C palmitoyltransferase (SERPT), EC 2.3.1.50
   H + Palmitoyl CoA n C160CoA + L Serine -> 3 Dehydrosphinganine + CO2 + CoA  (cytosol)
   Genes: (LCB2 [YDR062W] and LCB1 [YMR296C]) and TSC3 [YBR058C-A]

12. 3 Dehydrosphinganine reductase (3DSPHR), EC 1.1.1.102
   3 Dehydrosphinganine + H + Nicotinamide adenine dinucleotide phosphate reduced -> NADP+ + Sphinganine  (cytosol)
   Genes: TSC10 [YBR265W]

13. Ceramide 1 synthase 24C (CERS124)
   Sphinganine + tetracosanoyl CoA n C240CoA -> Ceramide 1 Sphinganinen C240 + CoA + H  (cytosol)
   Genes: LAC1 [YKL008C] or LAG1 [YHL003C]

14. Ceramide 1 hydroxylase 24C (CERH124)
   Ceramide 1 Sphinganinen C240 + H + Nicotinamide adenine dinucleotide phosphate reduced + O2 -> Ceramide 2 Phytosphingosinen C240 + H2O + NADP+  (cytosol)
   Genes: SUR2 [YDR297W]

15. Ceramide 3 synthase 24C (CERS324)
   Ceramide 2 Phytosphingosinen C240 + H + Nicotinamide adenine dinucleotide phosphate reduced + O2 -> Ceramide 3 Phytosphingosinen C240OH + H2O + NADP+  (cytosol)
   Genes: SCS7 [YMR272C]

16. Inositol phosphorylceramide synthase ceramide 3 24C yeast specific (IPCS324_SC)
   Ceramide 3 Phytosphingosinen C240OH + 0.01 phosphatidyl 1D myo inositol yeast specific -> 0.01 1 2 Diacylglycerol yeast specific + 0.01 Inositol phosphorylceramide ceramide 3 24C yeast specific  (cytosol)
   Genes: AUR1 [YKL004W]

17. inositol phosphorylceramide ceramide 3 24C phospholipase C (IPC324PLC_SC)
   H2O + 0.01 Inositol phosphorylceramide ceramide 3 24C yeast specific -> Ceramide 3 Phytosphingosinen C240OH + H + 1D myo Inositol 1 phosphate  (cytosol)
   Genes: ISC1 [YER019W]

18. mannose inositol phosphorylceramide synthase ceramide 3 24C yeast specific (MIPCS324_SC)
   GDP D mannose + 0.01 Inositol phosphorylceramide ceramide 3 24C yeast specific -> GDP + H + 0.01 mannose inositol phosphorylceramide ceramide 3 24C yeast specific  (cytosol)
   Genes: (CSG2 [YBR036C] and SUR1 [YPL057C]) or (CSG2 [YBR036C] and CSH1 [YBR161W])

19. mannose inositol P 2 ceramide synthase ceramide 3 24C yeast specific (MIP2CS324_SC)
   0.01 mannose inositol phosphorylceramide ceramide 3 24C yeast specific + 0.01 phosphatidyl 1D myo inositol yeast specific -> 0.01 1 2 Diacylglycerol yeast specific + 0.01 mannose inositol P 2 ceramide ceramide 3 24C yeast specific  (cytosol)
   Genes: IPT1 [YDR072C]

20. Mannose inositol P 2 ceramide ceramide 3 24C phospholipase C (MIP2C324PLC_SC)
   H2O + 0.01 mannose inositol P 2 ceramide ceramide 3 24C yeast specific -> Ceramide 3 Phytosphingosinen C240OH + H + Mannose inositol P 2  (cytosol)
   Genes: ISC1 [YER019W]

21. Mannose inositol phosphorylceramide ceramide 3 24C phospholipase C (MIPC324PLC_SC)
   H2O + 0.01 mannose inositol phosphorylceramide ceramide 3 24C yeast specific -> Ceramide 3 Phytosphingosinen C240OH + H + mannose 1D myo Inositol 1 phosphate  (cytosol)
   Genes: ISC1 [YER019W]

22. Inositol phosphorylceramide synthase ceramide 2 24C yeast specific (IPCS224_SC)
   Ceramide 2 Phytosphingosinen C240 + 0.01 phosphatidyl 1D myo inositol yeast specific -> 0.01 1 2 Diacylglycerol yeast specific + 0.01 Inositol phosphorylceramide ceramide 2 24C yeast specific  (cytosol)
   Genes: AUR1 [YKL004W]

23. inositol phosphorylceramide ceramide 2 24C phospholipase C (IPC224PLC_SC)
   H2O + 0.01 Inositol phosphorylceramide ceramide 2 24C yeast specific -> Ceramide 2 Phytosphingosinen C240 + H + 1D myo Inositol 1 phosphate  (cytosol)
   Genes: ISC1 [YER019W]

24. mannose inositol phosphorylceramide synthase ceramide 2 24C yeast specific (MIPCS224_SC)
   GDP D mannose + 0.01 Inositol phosphorylceramide ceramide 2 24C yeast specific -> GDP + H + 0.01 mannose inositol phosphorylceramide ceramide 2 24C yeast specific  (cytosol)
   Genes: (CSG2 [YBR036C] and SUR1 [YPL057C]) or (CSG2 [YBR036C] and CSH1 [YBR161W])

25. mannose inositol P 2 ceramide synthase ceramide 2 26C yeast specific (MIP2CS224_SC)
   0.01 mannose inositol phosphorylceramide ceramide 2 24C yeast specific + 0.01 phosphatidyl 1D myo inositol yeast specific -> 0.01 1 2 Diacylglycerol yeast specific + 0.01 mannose inositol P 2 ceramide ceramide 2 24C yeast specific  (cytosol)
   Genes: IPT1 [YDR072C]

26. Mannose inositol P 2 ceramide ceramide 2 24C phospholipase C (MIP2C224PLC_SC)
   H2O + 0.01 mannose inositol P 2 ceramide ceramide 2 24C yeast specific -> Ceramide 2 Phytosphingosinen C240 + H + Mannose inositol P 2  (cytosol)
   Genes: ISC1 [YER019W]

27. Mannose inositol phosphorylceramide ceramide 2 24C phospholipase C (MIPC224PLC_SC)
   H2O + 0.01 mannose inositol phosphorylceramide ceramide 2 24C yeast specific -> Ceramide 2 Phytosphingosinen C240 + H + mannose 1D myo Inositol 1 phosphate  (cytosol)
   Genes: ISC1 [YER019W]

28. Ceramide 2 synthase 24C (CERS2_24)
   Ceramide 1 Sphinganinen C240 + H + Nicotinamide adenine dinucleotide phosphate reduced + O2 -> Ceramide 2 Sphinganinen C240OH + H2O + NADP+  (cytosol)
   Genes: SCS7 [YMR272C]

29. Inositol phosphorylceramide synthase ceramide 1 24C yeast specific (IPCS124_SC)
   Ceramide 1 Sphinganinen C240 + 0.01 phosphatidyl 1D myo inositol yeast specific -> 0.01 1 2 Diacylglycerol yeast specific + 0.01 Inositol phosphorylceramide ceramide 1 24C yeast specific  (cytosol)
   Genes: AUR1 [YKL004W]

30. inositol phosphorylceramide ceramide 1 24C phospholipase C (IPC124PLC_SC)
   H2O + 0.01 Inositol phosphorylceramide ceramide 1 24C yeast specific -> Ceramide 1 Sphinganinen C240 + H + 1D myo Inositol 1 phosphate  (cytosol)
   Genes: ISC1 [YER019W]

31. mannose inositiol phophorylceramide synthase ceramide 1 24C yeast specific (MIPCS124_SC)
   GDP D mannose + 0.01 Inositol phosphorylceramide ceramide 1 24C yeast specific -> GDP + H + 0.01 mannose inositol phosphorylceramide ceramide 1 24C yeast specific  (cytosol)
   Genes: (CSG2 [YBR036C] and SUR1 [YPL057C]) or (CSG2 [YBR036C] and CSH1 [YBR161W])

32. mannose inositol P 2 ceramide synthase ceramide 1 24C yeast specific (MIP2CS124_SC)
   0.01 mannose inositol phosphorylceramide ceramide 1 24C yeast specific + 0.01 phosphatidyl 1D myo inositol yeast specific -> 0.01 1 2 Diacylglycerol yeast specific + 0.01 mannose inositol P 2 ceramide ceramide 1 24C yeast specific  (cytosol)
   Genes: IPT1 [YDR072C]

33. Mannose inositol P 2 ceramide ceramide 1 24C phospholipase C (MIP2C124PLC_SC)
   H2O + 0.01 mannose inositol P 2 ceramide ceramide 1 24C yeast specific -> Ceramide 1 Sphinganinen C240 + H + Mannose inositol P 2  (cytosol)
   Genes: ISC1 [YER019W]

34. Mannose inositol phosphorylceramide ceramide 1 24C phospholipase C (MIPC124PLC_SC)
   H2O + 0.01 mannose inositol phosphorylceramide ceramide 1 24C yeast specific -> Ceramide 1 Sphinganinen C240 + H + mannose 1D myo Inositol 1 phosphate  (cytosol)
   Genes: ISC1 [YER019W]

35. Ceramide 1 synthase 26C (CERS126)
   Hexacosanoyl CoA n C260CoA + Sphinganine -> Ceramide 1 Sphinganinen C260 + CoA + H  (cytosol)
   Genes: LAC1 [YKL008C] or LAG1 [YHL003C]

36. Ceramide 1 hydroxylase 26C (CERH126)
   Ceramide 1 Sphinganinen C260 + H + Nicotinamide adenine dinucleotide phosphate reduced + O2 -> Ceramide 2 Phytosphingosinen C260 + H2O + NADP+  (cytosol)
   Genes: SUR2 [YDR297W]

37. Ceramide 3 synthase 26C (CERS326)
   Ceramide 2 Phytosphingosinen C260 + H + Nicotinamide adenine dinucleotide phosphate reduced + O2 -> Ceramide 3 Phytosphingosinen C260OH + H2O + NADP+  (cytosol)
   Genes: SCS7 [YMR272C]

38. Inositol phosphorylceramide synthase ceramide 3 26C yeast specific (IPCS326_SC)
   Ceramide 3 Phytosphingosinen C260OH + 0.01 phosphatidyl 1D myo inositol yeast specific -> 0.01 1 2 Diacylglycerol yeast specific + 0.01 Inositol phosphorylceramide ceramide 3 26C yeast specific  (cytosol)
   Genes: AUR1 [YKL004W]

39. inositol phosphorylceramide ceramide 3 26C phospholipase C (IPC326PLC_SC)
   H2O + 0.01 Inositol phosphorylceramide ceramide 3 26C yeast specific -> Ceramide 3 Phytosphingosinen C260OH + H + 1D myo Inositol 1 phosphate  (cytosol)
   Genes: ISC1 [YER019W]

40. mannose inositol phosphorylceramide synthase ceramide 3 26C yeast specific (MIPCS326_SC)
   GDP D mannose + 0.01 Inositol phosphorylceramide ceramide 3 26C yeast specific -> GDP + H + 0.01 mannose inositol phosphorylceramide ceramide 3 26C  (cytosol)
   Genes: (CSG2 [YBR036C] and SUR1 [YPL057C]) or (CSG2 [YBR036C] and CSH1 [YBR161W])

41. mannose inositol P 2 ceramide synthase ceramide 3 26C yeast specific (MIP2CS326_SC)
   0.01 mannose inositol phosphorylceramide ceramide 3 26C + 0.01 phosphatidyl 1D myo inositol yeast specific -> 0.01 1 2 Diacylglycerol yeast specific + 0.01 mannose inositol P 2 ceramide ceramide 3 26C yeast specific  (cytosol)
   Genes: IPT1 [YDR072C]

42. Mannose inositol P 2 ceramide ceramide 3 26C phospholipase C (MIP2C326PLC_SC)
   H2O + 0.01 mannose inositol P 2 ceramide ceramide 3 26C yeast specific -> Ceramide 3 Phytosphingosinen C260OH + H + Mannose inositol P 2  (cytosol)
   Genes: ISC1 [YER019W]

43. Mannose inositol phosphorylceramide ceramide 3 26C phospholipase C (MIPC326PLC_SC)
   H2O + 0.01 mannose inositol phosphorylceramide ceramide 3 26C -> Ceramide 3 Phytosphingosinen C260OH + H + mannose 1D myo Inositol 1 phosphate  (cytosol)
   Genes: ISC1 [YER019W]

44. Inositol phosphoryceramide synthase ceramide 2 26C yeast specific (IPCS226_SC)
   Ceramide 2 Phytosphingosinen C260 + 0.01 phosphatidyl 1D myo inositol yeast specific -> 0.01 1 2 Diacylglycerol yeast specific + 0.01 Inositol phosphorylceramide ceramide 2 26C yeast specific  (cytosol)
   Genes: AUR1 [YKL004W]

45. inositol phosphorylceramide ceramide 2 26C phospholipase C (IPC226PLC_SC)
   H2O + 0.01 Inositol phosphorylceramide ceramide 2 26C yeast specific -> Ceramide 2 Phytosphingosinen C260 + H + 1D myo Inositol 1 phosphate  (cytosol)
   Genes: ISC1 [YER019W]

46. mannose inositol phosphorylceramide synthase ceramide 2 26C yeast specific (MIPCS226_SC)
   GDP D mannose + 0.01 Inositol phosphorylceramide ceramide 2 26C yeast specific -> GDP + H + 0.01 mannose inositol phosphorylceramide ceramide 2 26C yeast specific  (cytosol)
   Genes: (CSG2 [YBR036C] and SUR1 [YPL057C]) or (CSG2 [YBR036C] and CSH1 [YBR161W])

47. mannose inositol P 2 ceramide synthase ceramide 2 24C yeast specific (MIP2CS226_SC)
   0.01 mannose inositol phosphorylceramide ceramide 2 26C yeast specific + 0.01 phosphatidyl 1D myo inositol yeast specific -> 0.01 1 2 Diacylglycerol yeast specific + 0.01 mannose inositol P 2 ceramide ceramide 2 26C yeast specific  (cytosol)
   Genes: IPT1 [YDR072C]

48. Mannose inositol P 2 ceramide ceramide 2 26C phospholipase C (MIP2C226PLC_SC)
   H2O + 0.01 mannose inositol P 2 ceramide ceramide 2 26C yeast specific -> Ceramide 2 Phytosphingosinen C260 + H + Mannose inositol P 2  (cytosol)
   Genes: ISC1 [YER019W]

49. Mannose inositol phosphorylceramide ceramide 2 26C phospholipase C (MIPC226PLC_SC)
   H2O + 0.01 mannose inositol phosphorylceramide ceramide 2 26C yeast specific -> Ceramide 2 Phytosphingosinen C260 + H + mannose 1D myo Inositol 1 phosphate  (cytosol)
   Genes: ISC1 [YER019W]

50. Ceramide 2 synthase 26C (CERS2_26)
   Ceramide 1 Sphinganinen C260 + H + Nicotinamide adenine dinucleotide phosphate reduced + O2 -> Ceramide 2 Sphinganinen C260OH + H2O + NADP+  (cytosol)
   Genes: SCS7 [YMR272C]

51. Inositol phosphorylceramide synthase ceramide 1 26C yeast specific (IPCS126_SC)
   Ceramide 1 Sphinganinen C260 + 0.01 phosphatidyl 1D myo inositol yeast specific -> 0.01 1 2 Diacylglycerol yeast specific + 0.01 Inositol phosphorylceramide ceramide 1 26C yeast specific  (cytosol)
   Genes: AUR1 [YKL004W]

52. inositol phosphorylceramide ceramide 1 26C phospholipase C (IPC126PLC_SC)
   H2O + 0.01 Inositol phosphorylceramide ceramide 1 26C yeast specific -> Ceramide 1 Sphinganinen C260 + H + 1D myo Inositol 1 phosphate  (cytosol)
   Genes: ISC1 [YER019W]

53. mannose inositol phosphorylceramide synthase ceramide 1 26C yeast specific (MIPCS126_SC)
   GDP D mannose + 0.01 Inositol phosphorylceramide ceramide 1 26C yeast specific -> GDP + H + 0.01 mannose inositol phosphorylceramide ceramide 1 26C yeast specific  (cytosol)
   Genes: (CSG2 [YBR036C] and SUR1 [YPL057C]) or (CSG2 [YBR036C] and CSH1 [YBR161W])

54. mannose inositol P 2 ceramide synthase ceramide 1 26C yeast specific (MIP2CS126_SC)
   0.01 mannose inositol phosphorylceramide ceramide 1 26C yeast specific + 0.01 phosphatidyl 1D myo inositol yeast specific -> 0.01 1 2 Diacylglycerol yeast specific + 0.01 mannose inositol P 2 ceramide ceramide 1 26C yeast specific  (cytosol)
   Genes: IPT1 [YDR072C]

55. Mannose inositol P 2 ceramide ceramide 1 26C phospholipase C (MIP2C126PLC_SC)
   H2O + 0.01 mannose inositol P 2 ceramide ceramide 1 26C yeast specific -> Ceramide 1 Sphinganinen C260 + H + Mannose inositol P 2  (cytosol)
   Genes: ISC1 [YER019W]

56. Mannose inositol phosphorylceramide ceramide 1 26C phospholipase C (MIPC126PLC_SC)
   H2O + 0.01 mannose inositol phosphorylceramide ceramide 1 26C yeast specific -> Ceramide 1 Sphinganinen C260 + H + mannose 1D myo Inositol 1 phosphate  (cytosol)
   Genes: ISC1 [YER019W]

57. Phytosphingosine synthesis (PSPHS), EC 1.14.13.169
   H + Nicotinamide adenine dinucleotide phosphate reduced + O2 + Sphinganine -> H2O + NADP+ + Phytosphingosine  (cytosol)
   Genes: SUR2 [YDR297W]

58. Ceramide 2 synthase 24C (CERS224)
   Phytosphingosine + tetracosanoyl CoA n C240CoA -> Ceramide 2 Phytosphingosinen C240 + CoA + H  (cytosol)
   Genes: LAC1 [YKL008C] or LAG1 [YHL003C]

59. Ceramide 2 synthase 26C (CERS226)
   Hexacosanoyl CoA n C260CoA + Phytosphingosine -> Ceramide 2 Phytosphingosinen C260 + CoA + H  (cytosol)
   Genes: LAC1 [YKL008C] or LAG1 [YHL003C]

60. sphingolipid long chain base kinase phytosphingosine (SLCBK2), EC 2.7.1.91
   ATP + Phytosphingosine -> ADP + H + Phytosphingosine 1 phosphate  (cytosol)
   Genes: LCB4 [YOR171C] or LCB5 [YLR260W]

61. phytosphingosine phosphate lyase (PSPHPL), EC 4.1.2.27
   Phytosphingosine 1 phosphate -> 2 Hydroxy hexadecanal + Ethanolamine phosphate  (cytosol)
   Genes: DPL1 [YDR294C]

62. sphingolipid long chain base kinase sphinganine (SLCBK1), EC 2.7.1.91
   ATP + Sphinganine -> ADP + H + Sphinganine 1 phosphate  (cytosol)
   Genes: LCB5 [YLR260W] or LCB4 [YOR171C]

63. sphinganine phosphate lyase (SPHPL), EC 4.1.2.27
   Sphinganine 1 phosphate -> Ethanolamine phosphate + Hexadecanal  (cytosol)
   Genes: DPL1 [YDR294C]

Genes: TSC10, YDC1, YPC1, SUR2, LAC1, LAG1, SCS7, ISC1, AUR1, IPT1, CSG2, SUR1, CSH1, DPL1, LCB3, YSR3, LCB2, LCB1, TSC3, LCB5, LCB4